AGORA2 Escherichia coli KTE111: Lysine metabolism
Organism: Escherichia coli KTE111
20 reactions and 21 genes.

1. Lysine biosynthesis AAA pathway 2/AcetylCoA to Lysine (ACCOALYS2)
   N2-Acetyl-L-aminoadipyl-delta-phosphate + Nicotinamide adenine dinucleotide phosphate - reduced => N2-Acetyl-L-aminoadipate semialdehyde + Nicotinamide adenine dinucleotide phosphate + hydrogenphosphate  (cytosol)
   Genes: A1WY_RS03630 or WP_000799956.1
   MetaNetX MNXR22677

2. N2-(D-1-carboxylethyl)-L-lysine:NADP+ oxidoreductase (L-lysine-forming) (CELYSOR)
   Water + Lysopine + Nicotinamide adenine dinucleotide phosphate <=> proton + L-lysine + Nicotinamide adenine dinucleotide phosphate - reduced + Pyruvate  (cytosol)
   Genes: WP_001295331.1 or A1WY_RS18305

3. Lysine 2,3-aminomutase (EC 5.4.3.2) (LYSAM)
   L-lysine <=> (3S)-3,6-Diaminohexanoate  (cytosol)
   Genes: A1WY_RS21360
   MetaNetX MNXR3345

4. lysine decarboxylase (LYSDC), EC 4.1.1.18
   proton + L-lysine => 1,5-Diaminopentane + Carbon dioxide  (cytosol)
   Genes: (WP_001300904.1 or WP_000978651.1) or A1WY_RS21435 or A1WY_RS19165
   MetaNetX MNXR3346

5. Cadaverine aminotranferase (DAPAT)
   1,5-Diaminopentane + 2-Oxoglutarate => L-glutamate + Water + proton + Piperideine  (cytosol)

6. 5-aminopentanoate:2-oxoglutarate aminotransferase (APTNAT), EC 2.6.1.48
   5-Aminopentanoate + 2-Oxoglutarate <=> L-glutamate + 5-Oxopentanoate  (cytosol)
   MetaNetX MNXR30727

7. succinyldiaminopimelate transaminase (SDPTA), EC 2.6.1.17
   2-Oxoglutarate + N-Succinyl-LL-2,6-diaminoheptanedioate <=> L-glutamate + N-Succinyl-2-L-amino-6-oxoheptanedioate  (cytosol)
   Genes: 1182706.3.4134_8.peg
   MetaNetX MNXR32377

8. glutarate-semialdehyde:NAD+ oxidoreductase (OXPTNDH), EC 1.2.1.20
   Water + Nicotinamide adenine dinucleotide + 5-Oxopentanoate <=> Glutarate + 2 proton + Nicotinamide adenine dinucleotide - reduced  (cytosol)
   MetaNetX MNXR4009

9. glutaryl-CoA synthetase (GLCOAS), EC 6.2.1.6
   ATP + Coenzyme A + Glutarate => ADP + glutaryl-CoA(5-) + hydrogenphosphate  (cytosol)

10. Piperideine dehydrogenase (PPRDNDH), EC 1.5.1
   2 Water + Nicotinamide adenine dinucleotide + Piperideine => 5-Aminopentanoate + proton + Nicotinamide adenine dinucleotide - reduced  (cytosol)

11. Lysine racemase (LYSR)
   L-lysine <=> D-lysine  (cytosol)
   Genes: A1WY_RS01430 or A1WY_RS08855

12. 4-hydroxy-tetrahydrodipicolinate synthase (4HTHDS)
   L-Aspartate 4-semialdehyde + Pyruvate <=> 4-hydroxy-tetrahydrodipicolinate + Water + proton  (cytosol)
   Genes: 1182706.3.3210.peg

13. 4-hydroxy-tetrahydrodipicolinate reductase (4HTHDR)
   4-hydroxy-tetrahydrodipicolinate + proton + Nicotinamide adenine dinucleotide - reduced <=> Water + Nicotinamide adenine dinucleotide + 2,3,4,5-Tetrahydrodipicolinate  (cytosol)
   Genes: 1182706.3.727.peg

14. tetrahydrodipicolinate succinylase (THDPS), EC 2.3.1.117
   Water + Succinyl-CoA + 2,3,4,5-Tetrahydrodipicolinate => Coenzyme A + N-Succinyl-2-L-amino-6-oxoheptanedioate  (cytosol)
   Genes: 1182706.3.866.peg
   MetaNetX MNXR5036

15. N-acetyl-L,L-diaminopimelate deacetylase (DAPDA), EC 3.5.1.47
   Water + N6-Acetyl-LL-2,6-diaminoheptanedioate <=> LL-2,6-Diaminoheptanedioate + Acetate  (cytosol)
   Genes: 1182706.3.4635_17.peg
   MetaNetX MNXR6536

16. diaminopimelate epimerase (DAPE), EC 5.1.1.7
   LL-2,6-Diaminoheptanedioate <=> meso-2,6-Diaminoheptanedioate  (cytosol)
   Genes: WP_001160654.1 or A1WY_RS01600
   MetaNetX MNXR1432

17. diaminopimelate decarboxylase (DAPDC), EC 4.1.1.20
   meso-2,6-Diaminoheptanedioate + proton => Carbon dioxide + L-lysine  (cytosol)
   Genes: 1182706.3.2900_21.peg
   MetaNetX MNXR1430

18. HMR 6975 (HMR_6975), EC 2.1.1.43
   S-Adenosyl-L-methionine + Peptidyl-L-lysine => Protein N6-Methyl-L-Lysine + S-Adenosyl-L-homocysteine  (cytosol)
   Genes: A1WY_RS09365
   Rhea 51739; KEGG R03875

19. S-Adenosyl-L-Methionine:Cytochrome-C-L-Lysine N6-Methyltransferase (HMR_6976), EC 2.1.1.43
   Protein N6-Methyl-L-Lysine + S-Adenosyl-L-methionine => Protein N6,N6-dimethyl-L-lysine + S-Adenosyl-L-homocysteine  (cytosol)
   Genes: A1WY_RS09365
   Rhea 54199; KEGG R04866

20. succinyl-diaminopimelate desuccinylase (SDPDS), EC 3.5.1.18
   Water + N-Succinyl-LL-2,6-diaminoheptanedioate => LL-2,6-Diaminoheptanedioate + Succinate  (cytosol)
   Genes: 1182706.3.3203.peg
   MetaNetX MNXR4792

Genes: 1182706.3.727.peg, 1182706.3.3210.peg, A1WY_RS03630, WP_000799956.1, WP_001295331.1, A1WY_RS18305, 1182706.3.4635_17.peg, 1182706.3.2900_21.peg, WP_001160654.1, A1WY_RS01600, A1WY_RS09365, A1WY_RS21360, WP_001300904.1, WP_000978651.1, A1WY_RS21435, A1WY_RS19165, A1WY_RS01430, A1WY_RS08855, 1182706.3.3203.peg, 1182706.3.4134_8.peg, 1182706.3.866.peg